Citrobacter_youngae_Metacyc (JunGeng/Microbiota-D3): flavin biosynthesis I (bacteria and plants)
Organism: Citrobacter youngae
9 reactions and 8 genes.

1. GTP cyclohydrolase II, EC 3.5.4.25
   GTP + 3 H2O -> 2,5-diamino-6-(5-phospho-D-ribosylamino)pyrimidin-4(3H)-one + formate + diphosphate + 2 H+  (system)
   Genes: ribA

2. diaminohydroxyphosphoribosylaminopyrimidine deaminase, EC 3.5.4.26
   2,5-diamino-6-(5-phospho-D-ribosylamino)pyrimidin-4(3H)-one + H+ + H2O -> ammonium + 5-amino-6-(5-phospho-D-ribosylamino)uracil  (system)
   Genes: WP_124021495.1

3. 5-amino-6-(5-phosphoribosylamino)uracil reductase, EC 1.1.1.193
   5-amino-6-(5-phospho-D-ribosylamino)uracil + NADPH + H+ -> 5-amino-6-(5-phospho-D-ribitylamino)uracil + NADP+  (system)
   Genes: WP_124021495.1

4. 5-amino-6-(5-phospho-D-ribitylamino)uracil phosphatase, EC 3.1.3.104
   5-amino-6-(5-phospho-D-ribitylamino)uracil + H2O -> 5-amino-6-(D-ribitylamino)uracil + phosphate  (system)
   Genes: QRZ63_RS07360 or WP_124022116.1

5. 6,7-dimethyl-8-ribityllumazine synthase, EC 2.5.1.78
   5-amino-6-(D-ribitylamino)uracil + 1-deoxy-L-glycero-tetrulose 4-phosphate -> 6,7-dimethyl-8-(1-D-ribityl)lumazine + H+ + phosphate + 2 H2O  (system)
   Genes: ribH

6. riboflavine synthetase;riboflavin synthase;riboflaving synthase, EC 2.5.1.9
   2 6,7-dimethyl-8-(1-D-ribityl)lumazine + H+ -> 5-amino-6-(D-ribitylamino)uracil + riboflavin  (system)
   Genes: WP_061067853.1

7. riboflavin kinase, EC 2.7.1.26
   ATP + riboflavin -> ADP + FMN + H+  (system)
   Genes: WP_016155656.1

8. FAD synthetase;FMN adenylyltransferase, EC 2.7.7.2
   ATP + FMN + H+ -> FAD + diphosphate  (system)
   Genes: WP_016155656.1

9. 3,4-dihydroxy-2-butanone-4-phosphate synthase;3,4-dihydroxy-2-butanone 4-phosphate synthase;3,4 dihydroxy-2-butanone-4-phosphate synthase, EC 4.1.99.12
   D-ribulose 5-phosphate -> 1-deoxy-L-glycero-tetrulose 4-phosphate + formate + H+  (system)
   Genes: ribB